Path2Models BMID000000140808: Isoquinoline alkaloid biosynthesis
Organism: Rhodothermus marinus SG0.5JP17-172
3 reactions and 3 genes.
The model assigns no subsystems; reactions are grouped by the KEGG pathway of their KEGG reaction, so a group may be only a fragment of its pathway. Arrows are two-way because the pipeline did not curate directions.

1. L-tyrosine:2-oxoglutarate aminotransferase (MNXR32524_i), EC 2.6.1.1, 2.6.1.5, 2.6.1.57, 2.6.1.9
   2-oxoglutarate + L-tyrosine zwitterion <-> 3-(4-hydroxyphenyl)pyruvate + L-glutamate  (intracellular)
   Genes: Rhom172_0240 or Rhom172_2216
   KEGG R00734

2. L-Tyrosine:oxygen oxidoreductase (deaminating) (MNXR14134_i), EC 1.4.3.2
   H(+) + H2O + dioxygen + L-tyrosine zwitterion <-> H(+) + NH4(+) + 3-(4-hydroxyphenyl)pyruvate + hydrogen peroxide  (intracellular)
   Genes: Rhom172_0240 or Rhom172_2216
   KEGG R00729

3. L-tyrosine carboxy-lyase (tyramine-forming) (MNXR5171_i), EC 4.1.1.25, 4.1.1.28
   H(+) + L-tyrosine zwitterion <-> CO(2) + tyramine  (intracellular)
   Genes: MetaCyc_GJAN_1241_MONOMER
   KEGG R00736

Genes: Rhom172_0240, Rhom172_2216, MetaCyc_GJAN_1241_MONOMER